filtered-Reactions.tbl (DriesClose/Validation-PaRMMoSaHN): stellatic acid biosynthesis
Organism: an organism or community that the file does not name
3 reactions and 1 gene.

1. Dimethylallyl-diphosphate:isopentenyl-diphosphate (rxn01213_c0), EC 2.5.1.1
   Isopentenyldiphosphate + DMAPP <=> H+ + PPi + Geranyldiphosphate  (cytosol)
   Genes: BPNJPA_06710

2. Geranyl-diphosphate:isopentenyl-diphosphate geranyltrans-transferase (rxn01466_c0), EC 2.5.1.10
   Isopentenyldiphosphate + Geranyldiphosphate => H+ + PPi + Farnesyldiphosphate  (cytosol)
   Genes: BPNJPA_06710

3. trans,trans-Farnesyl-diphosphate:isopentenyl-diphosphate farnesyltranstransferase (rxn01486_c0), EC 2.5.1.29
   Isopentenyldiphosphate + Farnesyldiphosphate => H+ + PPi + Geranylgeranyl diphosphate  (cytosol)
   Genes: BPNJPA_06710